Cardiolipin Biosynthesis CL(14:0/16:1(9Z)/16:0/18:1(9Z)) (SMP0200125, PW201818)

Organism: Homo sapiens
Category: Metabolite Pathway / Metabolic

Reactions among these elements:
1. Dihydroxyacetone phosphate + NADH => Glycerol 3-phosphate + NAD; enzyme: Glycerol-3-phosphate dehydrogenase [NAD(+)], cytoplasmic (GPD1)
2. CDP-DG(14:0/16:1(9Z)) + Glycerol 3-phosphate => PGP(14:0/16:1(9Z)) + Cytidine monophosphate; enzyme: CDP-diacylglycerol--glycerol-3-phosphate 3-phosphatidyltransferase, mitochondrial
3. Tetradecanoyl-CoA  + Glycerol 3-phosphate => Coenzyme A + LysoPA(14:0/0:0); enzyme: Glycerol-3-phosphate acyltransferase (GPAM), glycerol-3-phosphate acyltransferase
4. LysoPA(14:0/0:0) + Palmitoleyl-CoA => Coenzyme A + PA(14:0/16:1(9Z)); enzyme: 1-Acyl-sn-glycerol-3-phosphate acyltransferase epsilon

Proteins:
Glycerol-3-phosphate dehydrogenase [NAD(+)], cytoplasmic (GPD1, P21695); 1-Acyl-sn-glycerol-3-phosphate acyltransferase epsilon (AGPAT5, Q9NUQ2); Phosphatidate cytidylyltransferase 2 (CDS2, O95674); CDP-diacylglycerol--glycerol-3-phosphate 3-phosphatidyltransferase, mitochondrial (PGS1, Q32NB8); Phosphatidylglycerophosphatase and protein-tyrosine phosphatase 1 (PTPMT1, Q8WUK0); Cardiolipin synthase (CRLS1, Q9UJA2); Glycerol-3-phosphate acyltransferase

Genes in the diagram:
GPAM

Metabolites:
CDP-DG(14:0/16:1(9Z)); CDP-DG(16:0/18:1(9Z)); Coenzyme A; Cytidine monophosphate; Cytidine triphosphate; Dihydroxyacetone phosphate; Glycerol 3-phosphate; Hydrogen Ion; LysoPA(14:0/0:0); NAD; NADH; PA(14:0/16:1(9Z)); Palmitoleyl-CoA; PG(16:0/16:0); PGP(14:0/16:1(9Z)); Phosphate; Pyrophosphate; Tetradecanoyl-CoA ; Water

Summary:
Cardiolipin (CL) is an important component of the inner mitochondrial membrane where it constitutes about 20% of the total lipid composition. It is essential for the optimal function of numerous enzymes that are involved in mitochondrial energy metabolism (Wikipedia). Cardiolipin biosynthesis occurs mainly in the mitochondria, but there also exists an alternative synthesis route for CDP-diacylglycerol that takes place in the endoplasmic reticulum. This second route may supplement this pathway. All membrane-localized enzymes are coloured dark green in the image. First, dihydroxyacetone phosphate (or glycerone phosphate) from glycolysis is used by the cytosolic enzyme glycerol-3-phosphate dehydrogenase [NAD(+)] to synthesize sn-glycerol 3-phosphate. Second, the mitochondrial outer membrane enzyme glycerol-3-phosphate acyltransferase esterifies an acyl-group to the sn-1 position of sn-glycerol 3-phosphate to form 1-acyl-sn-glycerol 3-phosphate (lysophosphatidic acid or LPA). Third, the enzyme 1-acyl-sn-glycerol-3-phosphate acyltransferase converts LPA into phosphatidic acid (PA or 1,2-diacyl-sn-glycerol 3-phosphate) by esterifying an acyl-group to the sn-2 position of the glycerol backbone. PA is then transferred to the inner mitochondrial membrane to continue cardiolipin synthesis. Fourth, magnesium-dependent phosphatidate cytidylyltransferase catalyzes the conversion of PA into CDP-diacylglycerol. Fifth, CDP-diacylglycerol--glycerol-3-phosphate 3-phosphatidyltransferase synthesizes phosphatidylglycerophosphate (PGP). Sixth, phosphatidylglycerophosphatase and protein-tyrosine phosphatase dephosphorylates PGP to form phosphatidylglycerol (PG). Last, cardiolipin synthase catalyzes the synthesis of cardiolipin by transferring a phosphatidyl group from a second CDP-diacylglycerol to PG. It requires a divalent metal cation cofactor.

References:
PMID 16678169, PMID 21173190, PMID 22409430, PMID 18238778, PMID 16460752, PMID 24549054, PMID 7772607, PMID 14702039, PMID 17974005